L-isoleucine degradation II in an organism or community that the file does not name
Subsystem of filtered-Reactions.tbl (DriesClose/Validation-PaRMMoSaHN), a genome-scale metabolic model of an organism or community that the file does not name. It holds 20 reactions and 6 genes.

reaction | equation | compartment | EC | gene rule | PMID
Ethanol:NAD+ oxidoreductase | NAD + Ethanol <=> H+ + NADH + Acetaldehyde | cytosol | 1.1.1.1 | EABAIN_11850 | -
Glycerol:NAD+ oxidoreductase | NAD + Glycerol <=> H+ + NADH + D-Glyceraldehyde | cytosol | 1.1.1.1 | EABAIN_01540 or EABAIN_01890 or EABAIN_06590 or EABAIN_10490 or EABAIN_11850 | -
L-Leucine:2-oxoglutarate aminotransferase | 2-Oxoglutarate + L-Leucine <=> L-Glutamate + 4MOP | cytosol | 2.6.1.42 | EABAIN_06920 | -
L-Valine:2-oxoglutarate aminotransferase | 2-Oxoglutarate + L-Valine <=> L-Glutamate + 3-Methyl-2-oxobutanoate | cytosol | 2.6.1.42 | EABAIN_06920 | -
L-Isoleucine:2-oxoglutarate aminotransferase | 2-Oxoglutarate + L-Isoleucine <=> L-Glutamate + 3MOP | cytosol | 2.6.1.42 | EABAIN_06920 | -
Retinol:NAD+ oxidoreductase | NAD + Retinol <=> H+ + NADH + Retinal | cytosol | 1.1.1.1 | EABAIN_11850 | -
Propane-1,3-diol:NAD+ 1-oxidoreductase | H+ + NADH + Propanal <=> NAD + Optal | cytosol | 1.1.1.1 | EABAIN_11850 | -
Phenylethylalcohol:NAD+ oxidoreductase | NAD + 2-phenylethanol <=> H+ + NADH + alpha-Tolualdehyde | cytosol | 1.1.1.1 | EABAIN_11850 | -
4-Hydroxyphenylethanol:NAD+ oxidoreductase | NAD + Tyrosol <=> H+ + NADH + 4-Hydroxyphenylacetaldehyde | cytosol | 1.1.1.1 | EABAIN_11850 | -
rxn03282 | NAD + 5beta-Cholestane-3alpha,7alpha,26-triol <=> H+ + NADH + 3alpha,7alpha-Dihydroxy-5beta-cholestan-26-al | cytosol | 1.1.1.1 | EABAIN_11850 | -
3,4-Dihydroxyphenylethyleneglycol:NAD+ oxidoreductase | NAD + 3,4-Dihydroxyphenylethyleneglycol <=> H+ + NADH + 3,4-Dihydroxymandelaldehyde | cytosol | 1.1.1.1 | EABAIN_11850 | -
3-Methylbutanol:NAD(P) oxidoreductase | NAD + Isoamyl alcohol <=> H+ + NADH + 3-Methylbutanal | cytosol | 1.1.1.1 | EABAIN_11850 | -
1-hydroxymethylnaphthalene:NAD+ oxidoreductase | NAD + 1-Naphthalenemethanol <=> H+ + NADH + 1-Naphthaldehyde | cytosol | 1.1.1.1 | EABAIN_11850 | -
(2-naphthyl)methanol:NAD+ oxidoreductase | NAD + (2-Naphthyl)methanol <=> H+ + NADH + 2-Naphthaldehyde | cytosol | 1.1.1.1 | EABAIN_11850 | -
Trichloroethanol:NAD+ oxidoreductase | H+ + NADH + Chloral hydrate => H2O + NAD + Trichloroethanol | cytosol | 1.1.1.1 | EABAIN_11850 | -
alcophosphamide:NAD+ oxidoreductase | H+ + NADH + Aldophosphamide <=> NAD + Alcophosphamide | cytosol | 1.1.1.1 | EABAIN_11850 | -
2-phenyl-1,3-propanediol monocarbamate:NAD+ oxidoreductase | NAD + 2-Phenyl-1,3-propanediol monocarbamate <=> H+ + NADH + 3-Carbamoyl-2-phenylpropionaldehyde | cytosol | 1.1.1.1 | EABAIN_11850 | -
4-hydroxy-5-phenyltetrahydro-1,3-oxazin-2-one:NAD+ oxidoreductase | NAD + 4-Hydroxy-5-phenyltetrahydro-1,3-oxazin-2-one <=> H+ + NADH + 5-Phenyl-1,3-oxazinane-2,4-dione | cytosol | 1.1.1.1 | EABAIN_11850 | -
trans-3-Chloro-2-propene-1-ol:NAD+ oxidoreductase | NAD + trans-3-Chloro-2-propene-1-ol <=> H+ + NADH + 3-Chloroallyl aldehyde | cytosol | 1.1.1.1 | EABAIN_11850 | -
cis-3-Chloro-2-propene-1-ol:NAD+ oxidoreductase | NAD + cis-3-Chloro-2-propene-1-ol <=> H+ + NADH + cis-3-Chloroallyl aldehyde | cytosol | 1.1.1.1 | EABAIN_11850 | -